One subsystem of cochliobolus_maize_leaf_community (niazchebuet/mazie_CH), a genome-scale metabolic model of an organism or community that the file does not name: 4 reactions and 2 genes.
The model file names no subsystems; reactions are grouped by the subsystem or pathway that their identifiers have in BiGG, VMH, KEGG or MetaCyc, so a group may be only a fragment of its pathway.

1. S-adenosyl-L-methionine uroporphyrinogen-III C-methyltransferase
   S-Adenosyl-L-Methionine + Uroporphyrinogen Iii -> Precorrin 1 + Adenosyl-Homo-Cys  (compartment p)
   Genes: GRMZM2G000739 or sum1

2. S-adenosyl-L-methionine precorrin-1 C-methyltransferase
   S-Adenosyl-L-Methionine + Precorrin 1 -> Adenosyl-Homo-Cys + Dihydrosirohydrochlorin  (compartment p)
   Genes: GRMZM2G000739 or sum1

3. S-adenosyl-L-methionine uroporphyrinogen-III C-methyltransferase
   S-Adenosyl-L-Methionine + Uroporphyrinogen Iii -> Precorrin 1 + Adenosyl-Homo-Cys  (q)
   Genes: GRMZM2G000739 or sum1

4. S-adenosyl-L-methionine precorrin-1 C-methyltransferase
   S-Adenosyl-L-Methionine + Precorrin 1 -> Adenosyl-Homo-Cys + Dihydrosirohydrochlorin  (q)
   Genes: GRMZM2G000739 or sum1

Subsystem: adenosylcobalamin biosynthesis II (aerobic)